One subsystem of Path2Models BMID000000142204, a genome-scale metabolic model of Streptomyces venezuelae (strain ATCC 10712 / CBS 650.69 / DSM 40230 / JCM 4526 / NBRC 13096 / PD 04745): 5 reactions and 2 genes.
The model assigns no subsystems; reactions are grouped by the KEGG pathway of their KEGG reaction, so a group may be only a fragment of its pathway. Arrows are two-way because the pipeline did not curate directions.

1. 2-trans,6-trans-farnesyl-diphosphate diphosphate-lyase [(1E,4S,5E,7R)-germacra-1(10),5-dien-11-ol-forming], EC 4.2.3.22, 4.2.3.23
   H2O + Farnesyl diphosphate <-> diphosphate(3-) + germacradienol  (intracellular)
   Genes: SVEN_0269
   KEGG R07647

2. germacradienol geosmin-lyase (acetone forming), EC 4.1.99.16
   (-)-geosmin + acetone <-> germacradienol + H2O  (intracellular)
   Genes: SVEN_0269
   KEGG R09487

3. 2-trans,6-trans-farnesyl-diphosphate diphosphate-lyase [(-)-Germacrene D-forming], EC 4.2.3.22, 4.2.3.75
   Farnesyl diphosphate <-> diphosphate(3-) + (-)-germacrene D  (intracellular)
   Genes: SVEN_0269
   KEGG R07648

4. squalene mutase (cyclizing), EC 5.4.99.17
   squalene <-> hop-22(29)-ene  (intracellular)
   Genes: SVEN_6451
   KEGG R07322

5. squalene mutase (cyclizing), EC 4.2.1.129, 5.4.99.17
   H2O + squalene <-> hopan-22-ol  (intracellular)
   Genes: SVEN_6451
   KEGG R07323

Genes: SVEN_0269, SVEN_6451

Subsystem: Sesquiterpenoid and triterpenoid biosynthesis